A KEGG organism pathway
Organism: Clostridium botulinum BKT015925 (Prokaryotes > Bacteria > Clostridia > Clostridium)
Genes are placed on KEGG's reference pathway by orthology. The organism may not use every step.

[Reaction sequence 1]
1) IMP => Xanthosine 5'-phosphate. IMP + NAD+ + H2O <=> Xanthosine 5'-phosphate + NADH + H+ (R01130, EC 1.1.1.205). Catalysed by IMP dehydrogenase: guaB (CbC4_2207).
2) Xanthosine 5'-phosphate => GMP. ATP + Xanthosine 5'-phosphate + Ammonia <=> AMP + Diphosphate + GMP (R01230, EC 6.3.5.2). Catalysed by GMP synthase (glutamine-hydrolysing): guaA (CbC4_2206). Alternatively: ATP + Xanthosine 5'-phosphate + L-Glutamine + H2O <=> AMP + Diphosphate + GMP + L-Glutamate (R01231, EC 6.3.5.2). Catalysed by GMP synthase (glutamine-hydrolysing): guaA.
3) GMP <=> GDP. ATP + GMP <=> ADP + GDP (R00332, EC 2.7.4.8). Catalysed by guanylate kinase: gmk (CbC4_1506), CbC4_4053.
4) GDP <=> GTP. ATP + GDP <=> ADP + GTP (R00330, EC 2.7.4.6). Catalysed by nucleoside-diphosphate kinase: CbC4_1988.

[Reaction sequence 2]
1) IMP => N6-(1,2-Dicarboxyethyl)-AMP. GTP + IMP + L-Aspartate <=> GDP + Orthophosphate + N6-(1,2-Dicarboxyethyl)-AMP (R01135, EC 6.3.4.4). Catalysed by adenylosuccinate synthase: purA (CbC4_0037).
2) N6-(1,2-Dicarboxyethyl)-AMP => AMP. N6-(1,2-Dicarboxyethyl)-AMP <=> Fumarate + AMP (R01083, EC 4.3.2.2). Catalysed by adenylosuccinate lyase: purB (CbC4_1427).
3) AMP <=> ADP. ATP + AMP <=> 2 ADP (R00127, EC 2.7.4.3). Catalysed by adenylate kinase: adk (CbC4_0249).
4) ADP <=> ATP. ATP + NDP <=> ADP + Nucleoside triphosphate (R00331, EC 2.7.4.6). Catalysed by nucleoside-diphosphate kinase: CbC4_1988.

[Reaction sequence 3 (genes listed for only part of it)]
1) 5-Phospho-alpha-D-ribose 1-diphosphate + L-Glutamine => 5-Phosphoribosylamine. 5-Phosphoribosylamine + Diphosphate + L-Glutamate <=> L-Glutamine + 5-Phospho-alpha-D-ribose 1-diphosphate + H2O (R01072, EC 2.4.2.14). Catalysed by amidophosphoribosyltransferase: purF (CbC4_1761).
2) 5-Phosphoribosylamine => 5'-Phosphoribosylglycinamide. Reaction R04144. No gene is listed for this step.
3) 5'-Phosphoribosylglycinamide => 5'-Phosphoribosyl-N-formylglycinamide. 10-Formyltetrahydrofolate + 5'-Phosphoribosylglycinamide <=> Tetrahydrofolate + 5'-Phosphoribosyl-N-formylglycinamide (R04325, EC 2.1.2.2). Catalysed by phosphoribosylglycinamide formyltransferase 1: purN (CbC4_1759).
4) 5'-Phosphoribosyl-N-formylglycinamide => 2-(Formamido)-N1-(5'-phosphoribosyl)acetamidine. ATP + 5'-Phosphoribosyl-N-formylglycinamide + L-Glutamine + H2O <=> ADP + Orthophosphate + 2-(Formamido)-N1-(5'-phosphoribosyl)acetamidine + L-Glutamate (R04463, EC 6.3.5.3). Catalysed by phosphoribosylformylglycinamidine synthase: CbC4_1757.
5) 2-(Formamido)-N1-(5'-phosphoribosyl)acetamidine => Aminoimidazole ribotide. ATP + 2-(Formamido)-N1-(5'-phosphoribosyl)acetamidine <=> ADP + Orthophosphate + Aminoimidazole ribotide (R04208, EC 6.3.3.1). Catalysed by phosphoribosylformylglycinamidine cyclo-ligase: purM (CbC4_1760).
6) Aminoimidazole ribotide => 5-Carboxyamino-1-(5-phospho-D-ribosyl)imidazole. Reaction R07404. No gene is listed for this step.
7) 5-Carboxyamino-1-(5-phospho-D-ribosyl)imidazole <=> 1-(5-Phospho-D-ribosyl)-5-amino-4-imidazolecarboxylate (R07405, EC 5.4.99.18). Catalysed by 5-(carboxyamino)imidazole ribonucleotide mutase: purE (CbC4_1763).
8) 1-(5-Phospho-D-ribosyl)-5-amino-4-imidazolecarboxylate <=> 1-(5'-Phosphoribosyl)-5-amino-4-(N-succinocarboxamide)-imidazole. ATP + 1-(5-Phospho-D-ribosyl)-5-amino-4-imidazolecarboxylate + L-Aspartate <=> ADP + Orthophosphate + 1-(5'-Phosphoribosyl)-5-amino-4-(N-succinocarboxamide)-imidazole (R04591, EC 6.3.2.6). Catalysed by phosphoribosylaminoimidazole-succinocarboxamide synthase: purC (CbC4_1762).
9) 1-(5'-Phosphoribosyl)-5-amino-4-(N-succinocarboxamide)-imidazole <=> 1-(5'-Phosphoribosyl)-5-amino-4-imidazolecarboxamide. 1-(5'-Phosphoribosyl)-5-amino-4-(N-succinocarboxamide)-imidazole <=> Fumarate + 1-(5'-Phosphoribosyl)-5-amino-4-imidazolecarboxamide (R04559, EC 4.3.2.2). Catalysed by adenylosuccinate lyase: purB.
10) 1-(5'-Phosphoribosyl)-5-amino-4-imidazolecarboxamide => 1-(5'-Phosphoribosyl)-5-formamido-4-imidazolecarboxamide. 10-Formyltetrahydrofolate + 1-(5'-Phosphoribosyl)-5-amino-4-imidazolecarboxamide <=> Tetrahydrofolate + 1-(5'-Phosphoribosyl)-5-formamido-4-imidazolecarboxamide (R04560, EC 2.1.2.3). Catalysed by phosphoribosylaminoimidazolecarboxamide formyltransferase / IMP cyclohydrolase: purH (CbC4_1758).
11) 1-(5'-Phosphoribosyl)-5-formamido-4-imidazolecarboxamide <=> IMP. IMP + H2O <=> 1-(5'-Phosphoribosyl)-5-formamido-4-imidazolecarboxamide (R01127, EC 3.5.4.10). Catalysed by phosphoribosylaminoimidazolecarboxamide formyltransferase / IMP cyclohydrolase: purH.

[Further reactions]
  Adenosine => Inosine. Adenosine + H2O <=> Inosine + Ammonia (R01560, EC 3.5.4.4). Catalysed by purine-nucleoside/S-methyl-5'-thioadenosine phosphorylase / adenosine deaminase: CbC4_1522.
  Inosine <=> Hypoxanthine. Inosine + Orthophosphate <=> Hypoxanthine + alpha-D-Ribose 1-phosphate (R01863, EC 2.4.2.1). Catalysed by purine-nucleoside phosphorylase: CbC4_0670; purine-nucleoside phosphorylase: deoD (CbC4_1608); purine-nucleoside/S-methyl-5'-thioadenosine phosphorylase / adenosine deaminase: CbC4_1522.
  Guanosine <=> Guanine. Guanosine + Orthophosphate <=> Guanine + alpha-D-Ribose 1-phosphate (R02147, EC 2.4.2.1). Catalysed by purine-nucleoside phosphorylase: CbC4_0670; purine-nucleoside phosphorylase: deoD; purine-nucleoside/S-methyl-5'-thioadenosine phosphorylase / adenosine deaminase: CbC4_1522.
  D-Ribose 5-phosphate => 5-Phospho-alpha-D-ribose 1-diphosphate. ATP + D-Ribose 5-phosphate <=> AMP + 5-Phospho-alpha-D-ribose 1-diphosphate (R01049, EC 2.7.6.1). Catalysed by ribose-phosphate pyrophosphokinase: CbC4_0145.
  1-(5'-Phosphoribosyl)-5-amino-4-imidazolecarboxamide <=> 5-Amino-4-imidazolecarboxyamide. 1-(5'-Phosphoribosyl)-5-amino-4-imidazolecarboxamide + Diphosphate <=> 5-Amino-4-imidazolecarboxyamide + 5-Phospho-alpha-D-ribose 1-diphosphate (R04378, EC 2.4.2.7). Catalysed by adenine phosphoribosyltransferase: CbC4_1064.
  Hypoxanthine => IMP. IMP + Diphosphate <=> Hypoxanthine + 5-Phospho-alpha-D-ribose 1-diphosphate (R01132, EC 2.4.2.8). Catalysed by hypoxanthine phosphoribosyltransferase: CbC4_0163, CbC4_1028.
  Adenine <=> Deoxyadenosine. Deoxyadenosine + Orthophosphate <=> Adenine + 2-Deoxy-D-ribose 1-phosphate (R02557, EC 2.4.2.1). Catalysed by purine-nucleoside phosphorylase: CbC4_0670; purine-nucleoside phosphorylase: deoD.
  dAMP <=> dADP. ATP + dAMP <=> ADP + dADP (R01547, EC 2.7.4.3). Catalysed by adenylate kinase: adk.
  dADP <=> dATP. ATP + dADP <=> ADP + dATP (R01137, EC 2.7.4.6). Catalysed by nucleoside-diphosphate kinase: CbC4_1988.
  Deoxyinosine <=> Hypoxanthine. Deoxyinosine + Orthophosphate <=> Hypoxanthine + 2-Deoxy-D-ribose 1-phosphate (R02748, EC 2.4.2.1). Catalysed by purine-nucleoside phosphorylase: CbC4_0670; purine-nucleoside phosphorylase: deoD.
  AMP <=> Adenine. AMP + Diphosphate <=> Adenine + 5-Phospho-alpha-D-ribose 1-diphosphate (R00190, EC 2.4.2.7). Catalysed by adenine phosphoribosyltransferase: CbC4_1064.
  Adenosine <=> Adenine. Adenosine + Orthophosphate <=> Adenine + alpha-D-Ribose 1-phosphate (R01561, EC 2.4.2.1). Catalysed by purine-nucleoside phosphorylase: CbC4_0670; purine-nucleoside phosphorylase: deoD; purine-nucleoside/S-methyl-5'-thioadenosine phosphorylase / adenosine deaminase: CbC4_1522.
  Xanthine => Xanthosine 5'-phosphate. Xanthosine 5'-phosphate + Diphosphate <=> Xanthine + 5-Phospho-alpha-D-ribose 1-diphosphate (R02142, EC 2.4.2.22, 2.4.2.8). Catalysed by hypoxanthine phosphoribosyltransferase: CbC4_0163, CbC4_1028; xanthine phosphoribosyltransferase: CbC4_2164.
  Xanthosine <=> Xanthine. Xanthosine + Orthophosphate <=> Xanthine + alpha-D-Ribose 1-phosphate (R02297, EC 2.4.2.1). Catalysed by purine-nucleoside phosphorylase: CbC4_0670; purine-nucleoside phosphorylase: deoD.
  ATP => 3',5'-Cyclic AMP. ATP <=> 3',5'-Cyclic AMP + Diphosphate (R00089, EC 4.6.1.1). Catalysed by adenylate cyclase, class 2: CbC4_0540.
  ATP => dATP. ATP + Formate <=> dATP + CO2 + H2O (R11634, EC 1.1.98.6). Catalysed by ribonucleoside-triphosphate reductase (formate): CbC4_0189, CbC4_4085.
  Guanine => GMP. GMP + Diphosphate <=> Guanine + 5-Phospho-alpha-D-ribose 1-diphosphate (R01229, EC 2.4.2.22, 2.4.2.8). Catalysed by hypoxanthine phosphoribosyltransferase: CbC4_0163, CbC4_1028; xanthine phosphoribosyltransferase: CbC4_2164.
  dGDP <=> dGTP. ATP + dGDP <=> ADP + dGTP (R01857, EC 2.7.4.6). Catalysed by nucleoside-diphosphate kinase: CbC4_1988.
  dGTP => dGMP. dGTP + H2O <=> dGMP + Diphosphate (R01855, EC 3.6.1.-). Catalysed by XTP/dITP diphosphohydrolase: CbC4_2166.
  dGMP <=> dGDP. ATP + dGMP <=> ADP + dGDP (R02090, EC 2.7.4.8). Catalysed by guanylate kinase: gmk, CbC4_4053.
  N6-Succino-2-amino-2'-deoxyadenylate => dZMP. N6-Succino-2-amino-2'-deoxyadenylate <=> dZMP + Fumarate (R12851, EC 4.3.2.2). Catalysed by adenylosuccinate lyase: purB.
  dZMP => dZDP. dZMP + ATP <=> dZDP + ADP (R12852, EC 2.7.4.8). Catalysed by guanylate kinase: gmk, CbC4_4053.
  dZDP => dZTP. dZDP + ATP <=> dZTP + ADP (R12853, EC 2.7.4.6). Catalysed by nucleoside-diphosphate kinase: CbC4_1988.
  Deoxyguanosine <=> Guanine. Deoxyguanosine + Orthophosphate <=> Guanine + 2-Deoxy-D-ribose 1-phosphate (R01969, EC 2.4.2.1). Catalysed by purine-nucleoside phosphorylase: CbC4_0670; purine-nucleoside phosphorylase: deoD.
  dGTP => Deoxyguanosine. dGTP + H2O <=> Deoxyguanosine + Triphosphate (R01856, EC 3.1.5.1). Catalysed by dGTPase: CbC4_2100.
  GTP => Guanosine 3'-diphosphate 5'-triphosphate. ATP + GTP <=> AMP + Guanosine 3'-diphosphate 5'-triphosphate (R00429, EC 2.7.6.5). Catalysed by GTP diphosphokinase / guanosine-3',5'-bis(diphosphate) 3'-diphosphatase: CbC4_1065; GTP pyrophosphokinase: CbC4_0534.
  Guanosine 3',5'-bis(diphosphate) <=> GDP. Guanosine 3',5'-bis(diphosphate) + H2O <=> GDP + Diphosphate (R00336, EC 3.1.7.2). Catalysed by GTP diphosphokinase / guanosine-3',5'-bis(diphosphate) 3'-diphosphatase: CbC4_1065.
  GTP => 3',5'-Cyclic GMP. GTP <=> 3',5'-Cyclic GMP + Diphosphate (R00434, EC 4.6.1.1). Catalysed by adenylate cyclase, class 2: CbC4_0540.
  GTP => dGTP. GTP + Formate <=> dGTP + CO2 + H2O (R11633, EC 1.1.98.6). Catalysed by ribonucleoside-triphosphate reductase (formate): CbC4_0189, CbC4_4085.
  IDP <=> ITP. ATP + IDP <=> ADP + ITP (R00722, EC 2.7.4.6). Catalysed by nucleoside-diphosphate kinase: CbC4_1988.
  ITP => IMP. ITP + H2O <=> IMP + Diphosphate (R00720, EC 3.6.1.66). Catalysed by XTP/dITP diphosphohydrolase: CbC4_2166.
  ADP-ribose => D-Ribose 5-phosphate. ADP-ribose + H2O <=> AMP + D-Ribose 5-phosphate (R01054, EC 3.6.1.13, 3.6.1.-). Catalysed by ADP-ribose diphosphatase: CbC4_1273, CbC4_1989.
  alpha-D-Ribose 1-phosphate <=> D-Ribose 5-phosphate (R01057, EC 5.4.2.2, 5.4.2.7). Catalysed by phosphoglucomutase: CbC4_0355, CbC4_0988; phosphopentomutase: deoB (CbC4_0669).
  XTP => Xanthosine 5'-phosphate. XTP + H2O <=> Xanthosine 5'-phosphate + Diphosphate (R02720, EC 3.6.1.66). Catalysed by XTP/dITP diphosphohydrolase: CbC4_2166.
  dIDP <=> dITP. ATP + dIDP <=> ADP + dITP (R03530, EC 2.7.4.6). Catalysed by nucleoside-diphosphate kinase: CbC4_1988.
  dITP => 2'-Deoxyinosine 5'-phosphate. dITP + H2O <=> 2'-Deoxyinosine 5'-phosphate + Diphosphate (R03531, EC 3.6.1.66). Catalysed by XTP/dITP diphosphohydrolase: CbC4_2166.

The pathway described above: Purine metabolism - Clostridium botulinum BKT015925
KEGG pathway cbn00230
Class: Metabolism > Nucleotide metabolism

[Modules complete in this genome]
  Adenine ribonucleotide biosynthesis, IMP => ADP,ATP (M00049)
  Guanine ribonucleotide biosynthesis, IMP => GDP,GTP (M00050)
  PRPP biosynthesis, ribose-5P => PRPP (M00005)
